Glutathione metabolism in Yersinia pseudotuberculosis serotype IB (strain PB1/+)
Subsystem of Path2Models BMID000000140483, a genome-scale metabolic model of Yersinia pseudotuberculosis serotype IB (strain PB1/+). It holds 21 reactions and 26 genes.
The model assigns no subsystems; reactions are grouped by the KEGG pathway of their KEGG reaction, so a group may be only a fragment of its pathway. Arrows are two-way because the pipeline did not curate directions.

- H(+) + 6-O-phosphono-D-glucono-1,5-lactone + NADPH <-> NADP(+) + beta-D-glucose 6-phosphate(2-) in the intracellular. D-glucose-6-phosphate:NADP+ 1-oxidoreductase (EC 1.1.1.49), encoded by YPTS_2109 or MetaCyc_GHIH_2233_MONOMER.
- CO(2) + D-ribulose 5-phosphate(2-) + NADPH <-> 6-phosphonatooxy-D-gluconate + NADP(+) in the intracellular. 6-phospho-D-gluconate:NADP+ 2-oxidoreductase (decarboxylating) (EC 1.1.1.-, 1.1.1.44), encoded by YPTS_1663 or MetaCyc_GHIH_1781_MONOMER.
- CO(2) + 2-oxoglutarate + NADPH <-> NADP(+) + isocitrate(3-) in the intracellular. Isocitrate:NADP+ oxidoreductase (decarboxylating) (EC 1.1.1.42), encoded by YPTS_2510.
- H(+) + glutathione disulfide(2-) + NADPH <-> NADP(+) + 2 glutathione in the intracellular. glutathione:NADP+ oxidoreductase (EC 1.6.4.2, 1.8.1.7), encoded by YPTS_4032 or MetaCyc_GHIH_4173_MONOMER.
- hydrogen peroxide + 2 glutathione <-> glutathione disulfide(2-) + 2 H2O in the intracellular. glutathione:hydrogen-peroxide oxidoreductase (EC 1.11.1.9), encoded by YPTS_2407 or MetaCyc_GHIH_2534_MONOMER.
- lipid + glutathione disulfide(2-) + 2 H2O <-> alkyl hydroperoxide + 2 glutathione in the intracellular. glutathione:lipid-hydroperoxide oxidoreductase (EC 1.11.1.12), encoded by MetaCyc_GHIH_2534_MONOMER.
- H(+) + glutathione + ADP + phosphate <-> glycine + ATP + L-gamma-glutamyl-L-cysteinate(1-) in the intracellular. gamma-L-glutamyl-L-cysteine:glycine ligase (ADP-forming) (EC 6.3.2.3), encoded by YPTS_3340 or MetaCyc_GHIH_3479_MONOMER.
- H(+) + L-gamma-glutamyl-L-cysteinate(1-) + ADP + phosphate <-> ATP + L-cysteine zwitterion + L-glutamate in the intracellular. L-glutamate:L-cysteine gamma-ligase (ADP-forming) (EC 6.3.2.2), encoded by YPTS_0865 or MetaCyc_GHIH_974_MONOMER.
- H2O + L-cysteinylglycine <-> glycine + L-cysteine zwitterion in the intracellular. L-cysteinylglycine dipeptidase (EC 3.4.11.1, 3.4.11.2, 3.4.11.23, 3.4.13.-, 3.4.13.18, 3.4.13.3), encoded by YPTS_1541 or YPTS_0562 or YPTS_2960 or YPTS_0939 or MetaCyc_GHIH_1049_MONOMER.
- H2O + R-S-Cysteinylglycine <-> S-alkyl-L-cysteine + glycine in the intracellular. R04951 (EC 3.4.11.1, 3.4.11.2, 3.4.11.23, 3.4.13.-), encoded by YPTS_1541 or YPTS_0562 or YPTS_2960 or YPTS_0939.
- H2O + R-S-Glutathione <-> H(+) + R-S-Cysteinylglycine + L-glutamate in the intracellular. (5-Glutamyl)-peptide:amino-acid 5-glutamyltransferase (EC 2.3.2.2), encoded by YPTS_0965.
- H2O + glutathione <-> L-cysteinylglycine + L-glutamate in the intracellular. glutathione gamma-glutamylaminopeptidase (EC 2.3.2.2, 3.4.11.4, 3.4.19.13), encoded by YPTS_0965.
- H(+) + an L-amino acid + glutathione <-> 5-L-glutamyl amino acid + L-cysteinylglycine in the intracellular. glutathione:L-amino-acid 5-glutamyltransferase (EC 2.3.2.2), encoded by YPTS_0965 or MetaCyc_GHIH_1075_MONOMER.
- H(+) + an L-amino acid + 5-oxo-L-prolinate <-> 5-L-glutamyl amino acid in the intracellular. (5-L-Glutamyl)-L-amino-acid 5-glutamyltransferase (cyclizing) (EC 2.3.2.4), no gene assigned.
- 2 H2O + ATP + 5-oxo-L-prolinate <-> H(+) + ADP + L-glutamate + phosphate in the intracellular. 5-oxo-L-proline amidohydrolase (ATP-hydrolysing) (EC 3.5.2.9), no gene assigned.
- hexyl group + R-S-Glutathione <-> glutathione + RX in the intracellular. RX:glutathione R-transferase (EC 2.5.1.18), encoded by YPTS_2358.
- H(+) + glutathionylspermidinium(2+) + ADP + phosphate <-> spermidine(3+) + ATP + glutathione in the intracellular. gamma-L-glutamyl-L-cysteinyl-glycine:spermidine ligase (ADP-forming) (EC 6.3.1.8, 6.3.1.9), encoded by MetaCyc_GHIH_3683_MONOMER.
- H(+) + spermidine(3+) + 5'-S-methyl-5'-thioadenosine <-> putrescine + S-adenosylmethioninaminium in the intracellular. S-adenosylmethioninamine:putrescine 3-aminopropyltransferase (EC 2.5.1.16), encoded by YPTS_0751 or MetaCyc_GHIH_855_MONOMER.
- H(+) + 5'-S-methyl-5'-thioadenosine + spermine(4+) <-> spermidine(3+) + S-adenosylmethioninaminium in the intracellular. S-adenosylmethioninamine:spermidine 3-aminopropyltransferase (EC 2.5.1.16, 2.5.1.22), encoded by YPTS_0751 or MetaCyc_GHIH_855_MONOMER.
- H(+) + 5'-S-methyl-5'-thioadenosine + aminopropylcadaverine <-> S-adenosylmethioninaminium + cadaverine in the intracellular. S-adenosylmethioninamine:cadaverine 3-aminopropyltransferase (EC 2.5.1.16), encoded by YPTS_0751.
- H(+) + L-ornithinium(1+) <-> putrescine + CO(2) in the intracellular. L-ornithine carboxy-lyase (putrescine-forming) (EC 4.1.1.17), encoded by YPTS_3367 or MetaCyc_GHIH_3506_MONOMER.

Genes: YPTS_1663, MetaCyc_GHIH_1781_MONOMER, YPTS_2109, MetaCyc_GHIH_2233_MONOMER, YPTS_0751, MetaCyc_GHIH_855_MONOMER, YPTS_3367, MetaCyc_GHIH_3506_MONOMER, YPTS_1541, YPTS_0562, YPTS_2960, YPTS_0939, YPTS_0965, YPTS_2407, MetaCyc_GHIH_2534_MONOMER, YPTS_2510, YPTS_3340, MetaCyc_GHIH_3479_MONOMER, YPTS_0865, MetaCyc_GHIH_974_MONOMER, MetaCyc_GHIH_1049_MONOMER, MetaCyc_GHIH_1075_MONOMER, YPTS_2358, YPTS_4032, MetaCyc_GHIH_4173_MONOMER, MetaCyc_GHIH_3683_MONOMER